One subsystem of Path2Models BMID000000142646, a genome-scale metabolic model of Rivularia sp. PCC 7116: 9 reactions and 11 genes.
The model assigns no subsystems; reactions are grouped by the KEGG pathway of their KEGG reaction, so a group may be only a fragment of its pathway. Arrows are two-way because the pipeline did not curate directions.

1. Phenylacetate:CoA ligase, EC 6.2.1.-, 6.2.1.30
   diphosphate(3-) + AMP + phenylacetyl-CoA(4-) ⇌ CoA + ATP + phenylacetate  (intracellular)
   Genes: Riv7116_3318

2. 2-phenylacetamide amidohydrolase, EC 3.5.1.4
   H(+) + H2O + 2-phenylacetamide ⇌ H(+) + NH4(+) + phenylacetate  (intracellular)
   Genes: Riv7116_0296 or Riv7116_2992 or Riv7116_6085

3. Phenethylamine:oxygen oxidoreductase (deaminating), EC 1.4.3.21, 1.4.3.22, 1.4.3.4, 1.4.3.6
   H2O + dioxygen + phenylethylamine ⇌ NH4(+) + hydrogen peroxide + phenylacetaldehyde  (intracellular)
   Genes: Riv7116_3973 or Riv7116_5233

4. L-phenylalanine:NAD+ oxidoreductase (deaminating), EC 1.4.1.20, 1.4.1.9
   H2O + NAD(+) + L-phenylalanine ⇌ H(+) + NADH(2-) + NH4(+) + keto-phenylpyruvate  (intracellular)
   Genes: Riv7116_0571 or Riv7116_0709 or Riv7116_4393

5. L-Phenylalanine:oxygen oxidoreductase (deaminating), EC 1.4.3.2
   H2O + dioxygen + L-phenylalanine ⇌ NH4(+) + keto-phenylpyruvate + hydrogen peroxide  (intracellular)
   Genes: Riv7116_0571 or Riv7116_0709 or Riv7116_4393

6. Phenylpyruvate:oxygen oxidoreductase (hydroxylating,decarboxylating), EC 1.13.11.27
   CO(2) + (2-hydroxyphenyl)acetate ⇌ keto-phenylpyruvate + dioxygen  (intracellular)
   Genes: Riv7116_5299

7. L-Phenylalanine:oxygen 2-oxidoreductase (decarboxylating), EC 1.11.1.21, 1.11.1.7
   dioxygen + L-phenylalanine ⇌ CO(2) + 2-phenylacetamide  (intracellular)
   Genes: Riv7116_4118

8. L-Phenylalanine:2-oxoglutarate aminotransferase, EC 2.6.1.1, 2.6.1.24, 2.6.1.42, 2.6.1.5, 2.6.1.57, 2.6.1.58, 2.6.1.60, 2.6.1.7, 2.6.1.9
   2-oxoglutarate + L-phenylalanine ⇌ keto-phenylpyruvate + L-glutamate  (intracellular)
   Genes: Riv7116_0571 or Riv7116_0709 or Riv7116_4393

9. L-phenylalanine:pyruvate aminotransferase, EC 2.6.1.58
   pyruvate + L-phenylalanine ⇌ keto-phenylpyruvate + L-alanine zwitterion  (intracellular)
   Genes: Riv7116_0571 or Riv7116_0709 or Riv7116_4393

Genes: Riv7116_3318, Riv7116_3973, Riv7116_5233, Riv7116_5299, Riv7116_0571, Riv7116_0709, Riv7116_4393, Riv7116_0296, Riv7116_2992, Riv7116_6085, Riv7116_4118

Subsystem: Phenylalanine metabolism